One subsystem of AGORA2 Enterococcus faecalis WH257, a genome-scale metabolic model of Enterococcus faecalis WH257, version 2.01: 12 reactions and 6 genes.

reaction | equation | compartment | EC | gene rule | PMID
1-deoxy-D-xylulose 5-phosphate synthase | Glyceraldehyde 3-phosphate + H+ + Pyruvate → CO2 + 1-deoxy-D-xylulose 5-phosphate | cytosol | 4.1.3.37 | - | -
1-deoxy-D-xylulose reductoisomerase | 1-deoxy-D-xylulose 5-phosphate + H+ + NADPH → 2-C-methyl-D-erythritol 4-phosphate + NADP+ | cytosol | 1.1.1.267 | - | -
2-C-methyl-D-erythritol 4-phosphate cytidylyltransferase | 2-C-methyl-D-erythritol 4-phosphate + CTP + H+ → 4-(cytidine 5-diphospho)-2-C-methyl-D-erythritol + Diphosphate | cytosol | 2.7.7.60 | UCU_RS12505 | -
4-(cytidine 5-diphospho)-2-C-methyl-D-erythritol kinase | 4-(cytidine 5-diphospho)-2-C-methyl-D-erythritol + ATP → 2-phospho-4-(cytidine 5-diphospho)-2-C-methyl-D-erythritol + ADP + H+ | cytosol | 2.7.1.148 | UCU_RS18750 | -
2-C-methyl-D-erythritol 2,4-cyclodiphosphate synthase | 2-phospho-4-(cytidine 5-diphospho)-2-C-methyl-D-erythritol → 2-C-methyl-D-erythritol 2,4-cyclodiphosphate + CMP | cytosol | 4.6.1.12 | UCU_RS18705 | -
2C-methyl-D-erythritol 2,4 cyclodiphosphate dehydratase | 2-C-methyl-D-erythritol 2,4-cyclodiphosphate + NADH → 1-hydroxy-2-methyl-2-(E)-butenyl 4-diphosphate + H2O + NAD+ | cytosol | 1.17.7.1 | - | -
1-hydroxy-2-methyl-2-(E)-butenyl 4-diphosphate reductase (dmpp) | 1-hydroxy-2-methyl-2-(E)-butenyl 4-diphosphate + H+ + NADH → Dimethylallyl diphosphate + H2O + NAD+ | cytosol | 1.17.1.2 | - | -
geranylgeranyltranstransferase | 2-trans,6-trans,10-trans-geranylgeranyl diphosphate(3-) + Isopentenyl diphosphate → all-trans-Pentaprenyl diphosphate + Diphosphate | cytosol | 2.5.1.81 | (UCU_RS17990 or UCU_RS12230) or UCU_RS17985 | -
trans-pentaprenyltranstransferase | Isopentenyl diphosphate + all-trans-Pentaprenyl diphosphate → all-trans-Hexaprenyl diphosphate + Diphosphate | cytosol | 2.5.1.90 | (UCU_RS17990 or UCU_RS12230) or UCU_RS17985 | -
trans-hexaprenyltranstransferase | all-trans-Hexaprenyl diphosphate + Isopentenyl diphosphate → all-trans-Heptaprenyl diphosphate + Diphosphate | cytosol | 2.5.1.30 | (UCU_RS12230 or UCU_RS17990) and UCU_RS17985 | -
all-trans-Heptaprenyltransferase | all-trans-Heptaprenyl diphosphate + Isopentenyl diphosphate → all-trans-Octaprenyl diphosphate + Diphosphate | cytosol | 2.5.1.90 | - | -
prenyl transferase | Farnesyl diphosphate + 4 Isopentenyl diphosphate → all-trans-Heptaprenyl diphosphate + 4 Diphosphate | cytosol | 2.5.1.30 | - | -

Subsystem: Terpenoid backbone biosynthesis